AGORA2 Lachnoclostridium nov ERR1203968: genome-scale metabolic model of Lachnoclostridium nov ERR1203968 (version 2.01)
AGORA2 reconstructs the metabolism of human-associated microbes: drafts from KBase/ModelSEED refined with the DEMETER pipeline (Heinken et al. 2023, PMID 36658342).

The model has 957 reactions, 895 metabolites and 649 genes. Metabolites by compartment: cytoplasm 785, extracellular 110.
Reactions are grouped by the subsystem they have in other AGORA2 strains.

Subsystems (reactions, genes):
- Glycerophospholipid metabolism: 135, 15
- Transport, extracellular: 121, 140
- Exchange/demand reaction: 120, 117
- Fatty acid synthesis: 87, 8
- Nucleotide interconversion: 41, 30
- Cell wall biosynthesis: 30, 19
- Vitamin B12 metabolism: 24, 13
- Pyrimidine synthesis: 24, 20
- Valine, leucine, and isoleucine metabolism: 23, 15
- Glycolysis/gluconeogenesis: 19, 23
- Peptide metabolism: 18, 6
- Pentose phosphate pathway: 15, 17
- Pyruvate metabolism: 14, 16
- Glycine, serine, alanine, and threonine metabolism: 14, 19
- Terpenoid backbone biosynthesis: 14, 9
- Ubiquinone and other terpenoid-quinone biosynthesis: 13, 0
- Folate metabolism: 13, 11
- Arginine and proline metabolism: 12, 14
- Aminosugar metabolism: 12, 14
- Methionine and cysteine metabolism: 12, 14
- Purine catabolism: 11, 13
- Purine synthesis: 11, 10
- Pyrimidine catabolism: 11, 7
- NAD metabolism: 11, 10
- Phenylalanine metabolism: 10, 10
- Fatty acid oxidation: 9, 5
- Citric acid cycle: 9, 8
- CoA synthesis: 8, 7
- Thiamine metabolism: 7, 7
- Starch and sucrose metabolism: 7, 4
- Pentose and glucuronate interconversions: 7, 6
- Lysine metabolism: 6, 9
- Vitamin B6 metabolism: 6, 4
- Alanine and aspartate metabolism: 6, 8
- Glutamate metabolism: 6, 9
- Fructose and mannose metabolism: 5, 4
- Glyoxylate and dicarboxylate metabolism: 5, 5
- Glutathione metabolism: 4, 7
- Urea cycle: 4, 3
- Nucleotide salvage pathway: 4, 3
- Cholesterol metabolism: 4, 3
- Vitamin B2 metabolism: 4, 6
- Galactose metabolism: 4, 5
- Histidine metabolism: 4, 5
- Unassigned: 4, 7
- Butanoate metabolism: 3, 3
- Heme synthesis: 3, 3
- Propanoate metabolism: 3, 3
- Tyrosine metabolism: 3, 4
- Respiration: 2, 6
- Biotin metabolism: 2, 4
- Nucleotide sugar metabolism: 2, 3
- Lipopolysaccharide biosynthesis: 2, 2
- Tryptophan metabolism: 1, 1
- tRNA Charging: 1, 1
- Miscellaneous: 1, 0
- Inositol phosphate metabolism: 1, 1
- Oxidative phosphorylation: 1, 1
- Selenoamino acid metabolism: 1, 1
- ROS detoxification: 1, 3
- Sulfur metabolism: 1, 3
- Reactions with no subsystem: 1, 0